Glycine, serine and threonine metabolism in Leuconostoc kimchii (strain IMSNU 11154 / KCTC 2386 / IH25)
Subsystem of Path2Models BMID000000141436, a genome-scale metabolic model of Leuconostoc kimchii (strain IMSNU 11154 / KCTC 2386 / IH25). It holds 22 reactions and 40 genes.
The model assigns no subsystems; reactions are grouped by the KEGG pathway of their KEGG reaction, so a group may be only a fragment of its pathway. Arrows are two-way because the pipeline did not curate directions.

reaction | equation | compartment | EC | gene rule | PMID
ATP:L-aspartate 4-phosphotransferase | ATP + L-aspartate(1-) <=> 4-phosphonato-L-aspartic acid(2-) + ADP | intracellular | 2.7.2.4 | LKI_09890 or MetaCyc_GJOL_2053_MONOMER | -
L-Aspartate-4-semialdehyde:NADP+ oxidoreductase (phosphorylating) | H(+) + 4-phosphonato-L-aspartic acid(2-) + NADPH <=> L-aspartate 4-semialdehyde + NADP(+) + phosphate | intracellular | 1.2.1.11 | LKI_04220 or MetaCyc_GJOL_852_MONOMER | -
L-Homoserine:NAD+ oxidoreductase | H(+) + NADH(2-) + L-aspartate 4-semialdehyde <=> L-homoserine zwitterion + NAD(+) | intracellular | 1.1.1.3 | LKI_09900 | -
ATP:L-homoserine O-phosphotransferase | H(+) + O-phosphonato-L-homoserine(2-) + ADP <=> ATP + L-homoserine zwitterion | intracellular | 2.7.1.39 | LKI_09895 or MetaCyc_GJOL_2054_MONOMER | -
L-homoserine:NADP+ oxidoreductase | H(+) + L-aspartate 4-semialdehyde + NADPH <=> L-homoserine zwitterion + NADP(+) | intracellular | 1.1.1.3 | LKI_09900 or MetaCyc_GJOL_2055_MONOMER | -
D-Glycerate:NADP+ 2-oxidoreductase | H(+) + 3-hydroxypyruvate + NADPH <=> D-glycerate + NADP(+) | intracellular | 1.1.1.79, 1.1.1.81, 1.1.1.92 | LKI_03675 | -
D-Glycerate:NAD+ 2-oxidoreductase | H(+) + NADH(2-) + 3-hydroxypyruvate <=> D-glycerate + NAD(+) | intracellular | 1.1.1.26, 1.1.1.29, 1.1.1.79, 1.1.1.81 | LKI_03675 or MetaCyc_GJOL_740_MONOMER | -
3-Phospho-D-glycerate:NAD+ 2-oxidoreductase | H(+) + NADH(2-) + 3-phospho-hydroxypyruvate <=> 3-phospho-D-glycerate + NAD(+) | intracellular | 1.1.1.95 | LKI_02155 or LKI_02870 or LKI_05460 or MetaCyc_GJOL_578_MONOMER or MetaCyc_GJOL_742_MONOMER or MetaCyc_GJOL_1949_MONOMER | -
2-Phospho-D-glycerate 2,3-phosphomutase | 3-phospho-D-glycerate <=> 2-phospho-D-glycerate | intracellular | 5.4.2.1, 5.4.2.4 | LKI_01455 or LKI_02590 or LKI_05155 or LKI_06730 or LKI_06765 or MetaCyc_GJOL_291_MONOMER or MetaCyc_GJOL_521_MONOMER or MetaCyc_GJOL_1053_MONOMER or MetaCyc_GJOL_1407_MONOMER or MetaCyc_GJOL_1416_MONOMER | -
dihydrolipoylprotein:NAD+ oxidoreductase | H(+) + NADH(2-) + lipoylprotein <=> dihydrolipoylprotein + NAD(+) | intracellular | 1.8.1.4 | LKI_02935 | -
S-aminomethyldihydrolipoylprotein:(6S)-tetrahydrofolate aminomethyltransferase (ammonia-forming) | NH4(+) + dihydrolipoylprotein + (6R)-5,10-methylenetetrahydrofolate <=> (6S)-5,6,7,8-tetrahydrofolate + S(8)-aminomethyldihydrolipoylprotein | intracellular | 2.1.2.10 | LKI_09910 | -
5,10-Methylenetetrahydrofolate:glycine hydroxymethyltransferase | (6R)-5,10-methylenetetrahydrofolate + H2O + glycine <=> L-serine + (6S)-5,6,7,8-tetrahydrofolate | intracellular | 2.1.2.1 | LKI_09910 or MetaCyc_GJOL_2057_MONOMER | -
L-serine hydro-lyase [adding 1-C-(indol-3-yl)glycerol 3-phosphate; L-tryptophan and glyceraldehyde-3-phosphate-forming] | H2O + D-glyceraldehyde 3-phosphate + L-tryptophan zwitterion <=> L-serine + (1S,2R)-1-C-(indol-3-yl)glycerol 3-phosphate(2-) | intracellular | 4.2.1.20 | LKI_01080 or LKI_01100 or MetaCyc_GJOL_216_MONOMER or MetaCyc_GJOL_220_MONOMER | -
L-Serine:glyoxylate aminotransferase | L-serine + glyoxylate <=> glycine + 3-hydroxypyruvate | intracellular | 2.6.1.45 | LKI_09910 | -
O-phospho-L-serine phosphohydrolase | H2O + O-phospho-L-serine <=> L-serine + phosphate | intracellular | 3.1.3.2, 3.1.3.26, 3.1.3.3, 3.1.3.8 | - | -
L-serine ammonia-lyase | NH4(+) + pyruvate <=> L-serine | intracellular | 4.2.1.13, 4.3.1.15, 4.3.1.17, 4.3.1.19 | - | -
L-serine hydro-lyase (adding homocysteine; L-cystathionine-forming) | H2O + L-cystathionine dizwitterion <=> homocysteine zwitterion + L-serine | intracellular | 4.2.1.22 | MetaCyc_GJOL_686_MONOMER | -
Trimethylaminoacetate:L-homosysteine S-methyltransferase | homocysteine zwitterion + betaine <=> N,N-dimethylglycine zwitterion + L-methionine zwitterion | intracellular | 2.1.1.5 | LKI_02220 or LKI_02250 | -
3-Phosphoserine:2-oxoglutarate aminotransferase | 2-oxoglutarate + O-phospho-L-serine <=> 3-phospho-hydroxypyruvate + L-glutamate | intracellular | 2.6.1.52 | LKI_02160 or MetaCyc_GJOL_433_MONOMER | -
O-phospho-L-homoserine phosphate-lyase (adding water;L-threonine-forming) | O-phosphonato-L-homoserine(2-) + H2O <=> L-threonine zwitterion + phosphate | intracellular | 4.2.3.1, 4.2.99.2 | LKI_09905 or MetaCyc_GJOL_2056_MONOMER | -
L-threonine ammonia-lyase (2-oxobutanoate-forming) | NH4(+) + 2-oxobutanoate <=> L-threonine zwitterion | intracellular | 4.3.1.19 | - | -
L-cystathionine cysteine-lyase (deaminating; 2-oxobutanoate-forming) | H2O + L-cystathionine dizwitterion <=> NH4(+) + 2-oxobutanoate + L-cysteine zwitterion | intracellular | 4.4.1.1 | MetaCyc_GJOL_686_MONOMER | -

Genes: LKI_01455, LKI_02590, LKI_05155, LKI_06730, LKI_06765, MetaCyc_GJOL_291_MONOMER, MetaCyc_GJOL_521_MONOMER, MetaCyc_GJOL_1053_MONOMER, MetaCyc_GJOL_1407_MONOMER, MetaCyc_GJOL_1416_MONOMER, LKI_02155, LKI_02870, LKI_05460, MetaCyc_GJOL_578_MONOMER, MetaCyc_GJOL_742_MONOMER, MetaCyc_GJOL_1949_MONOMER, LKI_03675, MetaCyc_GJOL_740_MONOMER, LKI_09890, MetaCyc_GJOL_2053_MONOMER, LKI_02160, MetaCyc_GJOL_433_MONOMER, LKI_09910, MetaCyc_GJOL_2057_MONOMER, LKI_09905, MetaCyc_GJOL_2056_MONOMER, LKI_04220, MetaCyc_GJOL_852_MONOMER, LKI_09895, MetaCyc_GJOL_2054_MONOMER, LKI_09900, MetaCyc_GJOL_2055_MONOMER, LKI_02935, LKI_01080, LKI_01100, MetaCyc_GJOL_216_MONOMER, MetaCyc_GJOL_220_MONOMER, LKI_02220, LKI_02250, MetaCyc_GJOL_686_MONOMER